acyl-[acyl-carrier protein] thioesterase pathway in an organism or community that the file does not name
Subsystem of BC (cumbof/muODE), a genome-scale metabolic model of an organism or community that the file does not name. It holds 6 reactions and 2 genes.

1. Dodecanoyl-[acyl-carrier-protein] hydrolase, EC 3.1.2.21
   H2O + Dodecanoyl-ACP -> H+ + ACP + ddca  (cytosol)
   Genes: CP022412_2_2307 or CP022412_2_234

2. fatty-acyl-ACP hydrolase, EC 3.1.2.14
   H2O + Decanoyl-ACP -> H+ + ACP + Decanoate  (cytosol)

3. fatty-acyl-ACP hydrolase, EC 3.1.2.14
   H2O + Myristoyl-ACP -> H+ + ACP + Myristic acid  (cytosol)

4. fatty-acyl-ACP hydrolase, EC 3.1.2.14
   H2O + Octanoyl-ACP -> H+ + ACP + octanoate  (cytosol)

5. fatty-acyl-ACP hydrolase, EC 3.1.2.14
   H2O + Octadecanoyl-ACP -> H+ + ACP + ocdca  (cytosol)

6. RXN-9548, EC 3.1.2.14
   H2O + Stearoyl-[acyl-carrier protein] -> H+ + ACP + ocdca  (cytosol)